One subsystem of filtered-Reactions.tbl (DriesClose/Validation-PaRMMoSaHN), a genome-scale metabolic model of an organism or community that the file does not name: 12 reactions and 8 genes.

reaction | equation | compartment | EC | gene rule | PMID
(S)-malate hydro-lyase (fumarate-forming) | L-Malate ⇌ H2O + Fumarate | cytosol | 4.2.1.2 | HFBJIN_12180 or HFBJIN_16740 or HFBJIN_16900 | -
citrate hydroxymutase | Citrate ⇌ Isocitrate | cytosol | 4.2.1.3, 4.2.1.4 | HFBJIN_00395 | -
isocitrate hydro-lyase (cis-aconitate-forming) | Isocitrate ⇌ H2O + cis-Aconitate | cytosol | 4.2.1.3, 4.2.1.4 | HFBJIN_00395 | -
citrate hydro-lyase (cis-aconitate-forming) | Citrate ⇌ H2O + cis-Aconitate | cytosol | 4.2.1.3, 4.2.1.4 | HFBJIN_00395 | -
isocitrate hydro-lyase (cis-aconitate-forming) | D-threo-Isocitric acid ⇌ H2O + cis-Aconitate | cytosol | 4.2.1.3, 4.2.1.4 | HFBJIN_00395 | -
isocitrate hydro-lyase (cis-aconitate-forming) | D-erythro-Isocitric acid ⇌ H2O + cis-Aconitate | cytosol | 4.2.1.3, 4.2.1.4 | HFBJIN_00395 | -
citrate hydroxymutase | Citrate ⇌ D-threo-Isocitric acid | cytosol | 4.2.1.3, 4.2.1.4 | HFBJIN_00395 | -
citrate hydroxymutase | Citrate ⇌ D-erythro-Isocitric acid | cytosol | 4.2.1.3, 4.2.1.4 | HFBJIN_00395 | -
Pyruvate:carbon-dioxide ligase (ADP-forming) | Pyruvate + ATP + H2CO3 → Phosphate + H+ + ADP + Oxaloacetate | cytosol | 6.4.1.1 | HFBJIN_25400 | -
pyruvate ferredoxin oxidoreductase | H+ + CO2 + Acetyl-CoA + 2 Reducedferredoxin ⇌ Pyruvate + CoA + 2 Oxidizedferredoxin | cytosol | 1.2.7.1, 1.2.7.2 | HFBJIN_07865 or HFBJIN_09570 or HFBJIN_22190 | -
PDH2 | 2 H+ + Pyruvate + CoA + FMN → CO2 + Acetyl-CoA + FMNH2 | cytosol | 1.2.7.1, 1.2.7.2 | HFBJIN_07865 or HFBJIN_09570 or HFBJIN_22190 | -
2-oxobutanoate:ferredoxin 2-oxidoreductase (CoA-propionylating) | CoA + 2-Oxobutyrate + 2 Oxidizedferredoxin → H+ + CO2 + Propionyl-CoA + 2 Reducedferredoxin | cytosol | 1.2.7.1, 1.2.7.2 | HFBJIN_07865 or HFBJIN_09570 or HFBJIN_22190 | -

Subsystem: reductive TCA cycle I